Unassigned in Escherichia coli O157 H7 str FRIK2000
Subsystem of AGORA2 Escherichia coli O157 H7 str FRIK2000, a genome-scale metabolic model of Escherichia coli O157 H7 str FRIK2000, version 2.01. It holds 5 reactions and 3 genes.

reaction | equation | compartment | EC | gene rule | PMID
Propanoate:CoA ligase (AMP-forming) irreversible | ATP + H+ + Propionate => Propinol adenylate + Diphosphate | cytosol | - | MBRIFRIK2000_RS0111455 | -
Propinol Adenylate:Coa Ligase (AMP-Forming) Ec:6.2.1.17 Ec:6.2.1.1 | Propinol adenylate + CoA <=> AMP + H+ + Propanoyl-CoA | cytosol | 6.2.1.17 | MBRIFRIK2000_RS0111455 | -
ATP:(R)-Glycerate 3-Phosphotransferase Ec:2.7.1.31 | ATP + D-glycerate => 3-Phospho-D-glycerate + ADP + H+ | cytosol | 2.7.1.31 | MBRIFRIK2000_RS0105250 | -
Isocitrate:NADP+ Oxidoreductase (Decarboxylating) Ec:1.1.1.42 | Isocitrate + NADP+ <=> oxalatosuccinate(3-) + H+ + NADPH | cytosol | 1.1.1.42 | MBRIFRIK2000_RS0121985 | -
Oxalosuccinate:NADP+ Oxidoreductase (Decarboxylating) Ec:1.1.1.42 | oxalatosuccinate(3-) + H+ => 2-Oxoglutarate + CO2 | cytosol | 1.1.1.42 | MBRIFRIK2000_RS0121985 | -